A KEGG organism pathway
Organism: Neorhizobium sp. NCHU2750 (Prokaryotes > Bacteria > Alphaproteobacteria > Neorhizobium)
Projected from a reference pathway through KEGG orthologs, so not all of it need apply to this organism.

Genes
  fliE (NCHU2750_02540): flagellar hook-basal body protein [K02408]
  fliF (NCHU2750_02400): flagellar M-ring protein [K02409]
  fliG (NCHU2750_02450): flagellar motor switch protein [K02410]
  fliI (NCHU2750_02500): flagellum-specific ATP synthase [K02412; EC 7.4.2.8]
  fliL (NCHU2750_02600): flagellar basal body protein [K02415]
  fliM (NCHU2750_02470): flagellar motor switch protein [K02416]
  NCHU2750_25240: hypothetical protein [K02417]
  fliN (NCHU2750_02460): flagellar motor switch protein [K02417]
  fliP (NCHU2750_02610): flagellar biosynthetic protein [K02419]
  fliQ (NCHU2750_02920): flagellar biosynthesis protein [K02420]
  fliR (NCHU2750_02760): flagellar biosynthesis protein [K02421]
  flhA (NCHU2750_02750): flagellar biosynthesis protein [K02400]
  flhB (NCHU2750_02440): flagellar biosynthesis protein [K02401]
  flgA (NCHU2750_02560): flagellar basal body P-ring biosynthesis protein [K02386]
  flgB (NCHU2750_02520): flagellar basal body rod protein [K02387]
  flgC (NCHU2750_02530): flagellar basal body rod protein [K02388]
  flgD (NCHU2750_02910): flagellar basal body rod modification protein [K02389]
  flgE (NCHU2750_02860): flagellar hook protein [K02390]
  flgF (NCHU2750_02510): flagellar basal body rod protein [K02391]
  flgG (NCHU2750_02550): flagellar basal-body rod protein [K02392]
  flgH (NCHU2750_02590): flagellar L-ring protein [K02393]
  flgI (NCHU2750_02570): flagellar P-ring protein [K02394]
  NCHU2750_02780: rod-binding protein [K02395]
  flgK (NCHU2750_02870): flagellar hook protein [K02396]
  flgL (NCHU2750_02880): flagellar hook protein [K02397]
  fliC (NCHU2750_09280): flagellin [K02406]
  fliC (NCHU2750_02640): flagellin [K02406]
  fliC (NCHU2750_02650): flagellin [K02406]
  fliC (NCHU2750_02660): flagellin [K02406]
  fliC (NCHU2750_02670): flagellin [K02406]
  motA (NCHU2750_02480): flagellar motor protein [K02556]
  motB (NCHU2750_02690): flagellar motor protein [K02557]
  motB (NCHU2750_27320): flagellar motor protein [K02557]
  motC (NCHU2750_02700): chemotaxis protein [K10564]
  motD (NCHU2750_02710): chemotaxis protein [K10565]
  fliY (NCHU2750_01460): cysteine ABC transporter transporter substrate-binding protein [K02424]
  rpoD (NCHU2750_22260): RNA polymerase sigma factor RpoD [K03086]
  rpoN (NCHU2750_00100): DNA-directed RNA polymerase subunit N [K03092]

This pathway is Flagellar assembly - Neorhizobium sp. NCHU2750.
KEGG pathway nen02040
Class: Cellular Processes > Cell motility
